Cardiolipin Biosynthesis CL(22:5(4Z,7Z,10Z,13Z,16Z)/18:0/22:5(4Z,7Z,10Z,13Z,16Z)/18:1(11Z)) (SMP0029870, PW030747)

Organism: Homo sapiens
Category: Metabolic

Description:
Cardiolipin (CL) is an important component of the inner mitochondrial membrane where it constitutes about 20% of the total lipid composition. It is essential for the optimal function of numerous enzymes that are involved in mitochondrial energy metabolism. (Wikipedia) Cardiolipin biosynthesis occurs mainly in the mitochondria, but there also exists an alternative synthesis route for CDP-diacylglycerol that takes place in the endoplasmic reticulum. This second route may supplement this pathway. All membrane-localized enzymes are coloured dark green in the image. First, dihydroxyacetone phosphate (or glycerone phosphate) from glycolysis is used by the cytosolic enzyme glycerol-3-phosphate dehydrogenase [NAD(+)] to synthesize sn-glycerol 3-phosphate. Second, the mitochondrial outer membrane enzyme glycerol-3-phosphate acyltransferase esterifies an acyl-group to the sn-1 position of sn-glycerol 3-phosphate to form 1-acyl-sn-glycerol 3-phosphate (lysophosphatidic acid or LPA). Third, the enzyme 1-acyl-sn-glycerol-3-phosphate acyltransferase converts LPA into phosphatidic acid (PA or 1,2-diacyl-sn-glycerol 3-phosphate) by esterifying an acyl-group to the sn-2 position of the glycerol backbone. PA is then transferred to the inner mitochondrial membrane to continue cardiolipin synthesis. Fourth, magnesium-dependent phosphatidate cytidylyltransferase catalyzes the conversion of PA into CDP-diacylglycerol. Fifth, CDP-diacylglycerol--glycerol-3-phosphate 3-phosphatidyltransferase synthesizes phosphatidylglycerophosphate (PGP). Sixth, phosphatidylglycerophosphatase and protein-tyrosine phosphatase dephosphorylates PGP to form phosphatidylglycerol (PG). Last, cardiolipin synthase catalyzes the synthesis of cardiolipin by transferring a phosphatidyl group from a second CDP-diacylglycerol to PG. It requires a divalent metal cation cofactor.

Steps:
1. NADH + Dihydroxyacetone phosphate + Hydrogen Ion => NAD + Glycerol 3-phosphate; catalyst: Glycerol-3-phosphate dehydrogenase [NAD(+)], cytoplasmic (GPD1)
2. Osbondoyl-CoA + Glycerol 3-phosphate => Coenzyme A + LPA(22:5(4Z,7Z,10Z,13Z,16Z)/0:0); catalyst: Glycerol-3-phosphate acyltransferase 1, mitochondrial (GPAM)
3. Stearoyl-CoA + LPA(22:5(4Z,7Z,10Z,13Z,16Z)/0:0) => Coenzyme A + PA(22:5(4Z,7Z,10Z,13Z,16Z)/18:0); catalyst: 1-acyl-sn-glycerol-3-phosphate acyltransferase epsilon (AGPAT5)
4. Cytidine triphosphate + PA(22:5(4Z,7Z,10Z,13Z,16Z)/18:0) => CDP-DG(22:5(4Z,7Z,10Z,13Z,16Z)/18:0) + Pyrophosphate; catalyst: Phosphatidate cytidylyltransferase 2 (CDS2); EC 2.7.7.41
5. CDP-DG(22:5(4Z,7Z,10Z,13Z,16Z)/18:0) + Glycerol 3-phosphate => Cytidine monophosphate + PGP(22:5(4Z,7Z,10Z,13Z,16Z)/18:0); catalyst: CDP-diacylglycerol--glycerol-3-phosphate 3-phosphatidyltransferase, mitochondrial (PGS1); EC 2.7.8.5
6. PGP(22:5(4Z,7Z,10Z,13Z,16Z)/18:0) + Water => PG(22:5(4Z,7Z,10Z,13Z,16Z)/18:0) + Phosphate; catalyst: Phosphatidylglycerophosphatase and protein-tyrosine phosphatase 1 (PTPMT1)
7. CDP-DG(22:5(4Z,7Z,10Z,13Z,16Z)/18:1(11Z)) + PG(22:5(4Z,7Z,10Z,13Z,16Z)/18:0) => Cytidine monophosphate + CL(22:5(4Z,7Z,10Z,13Z,16Z)/18:0/22:5(4Z,7Z,10Z,13Z,16Z)/18:1(11Z)); catalyst: Cardiolipin synthase (CRLS1)

Linked pathways:
Glycolysis via Dihydroxyacetone phosphate

Proteins:
Phosphatidate cytidylyltransferase 2 (CDS2, O95674); Cardiolipin synthase (CRLS1, Q9UJA2); CDP-diacylglycerol--glycerol-3-phosphate 3-phosphatidyltransferase, mitochondrial (PGS1, Q32NB8); Glycerol-3-phosphate acyltransferase 1, mitochondrial (GPAM, Q9HCL2); Glycerol-3-phosphate dehydrogenase [NAD(+)], cytoplasmic (GPD1, P21695); Phosphatidylglycerophosphatase and protein-tyrosine phosphatase 1 (PTPMT1, Q8WUK0); 1-acyl-sn-glycerol-3-phosphate acyltransferase epsilon (AGPAT5, Q9NUQ2)

Metabolites:
CDP-DG(22:5(4Z,7Z,10Z,13Z,16Z)/18:0); CDP-DG(22:5(4Z,7Z,10Z,13Z,16Z)/18:1(11Z)); CL(22:5(4Z,7Z,10Z,13Z,16Z)/18:0/22:5(4Z,7Z,10Z,13Z,16Z)/18:1(11Z)); Coenzyme A; Cytidine monophosphate; Cytidine triphosphate; Dihydroxyacetone phosphate; Glycerol 3-phosphate; Hydrogen Ion; LPA(22:5(4Z,7Z,10Z,13Z,16Z)/0:0); NAD; NADH; Osbondoyl-CoA; PA(22:5(4Z,7Z,10Z,13Z,16Z)/18:0); PG(22:5(4Z,7Z,10Z,13Z,16Z)/18:0); PGP(22:5(4Z,7Z,10Z,13Z,16Z)/18:0); Phosphate; Pyrophosphate; Stearoyl-CoA; Water

References:
PMID 16678169, PMID 21173190, PMID 22409430, PMID 18238778, PMID 16460752, PMID 24549054, PMID 7772607, PMID 14702039, PMID 17974005